A KEGG organism pathway
Organism: Chlamydia trachomatis RC-L2(s)/3 (Prokaryotes > Bacteria > Chlamydiota > Chlamydia)
Derived from the reference map by orthology, which does not show that the pathway is active here.

Genes:
CTRC3_04000: transcription-repair coupling factor [K03723; EC 5.6.2.4]
CTRC3_01750: excinuclease ABC subunit A [K03701]
CTRC3_03110: excinuclease ABC subunit B [K03702]
uvrC (CTRC3_04235): excinuclease ABC subunit C [K03703]
CTRC3_03235: DNA helicase [K03657; EC 5.6.2.4]
ligA (CTRC3_00780): NAD-dependent DNA ligase LigA [K01972; EC 6.5.1.2]

Name of this pathway: Nucleotide excision repair - Chlamydia trachomatis RC-L2(s)/3
KEGG pathway ctrw03420
Class: Genetic Information Processing > Replication and repair

Nucleotide excision repair (NER) is a mechanism to recognize and repair bulky DNA damage caused by compounds, environmental carcinogens, and exposure to UV-light. In humans hereditary defects in the NER pathway are linked to at least three diseases: xeroderma pigmentosum (XP), Cockayne syndrome (CS), and trichothiodystrophy (TTD). The repair of damaged DNA involves at least 30 polypeptides within two different sub-pathways of NER known as transcription-coupled repair (TCR-NER) and global genome repair (GGR-NER). TCR refers to the expedited repair of lesions located in the actively transcribed strand of genes by RNA polymerase II (RNAP II). In GGR-NER the first step of damage recognition involves XPC-hHR23B complex together with XPE complex (in prokaryotes, uvrAB complex). The following steps of GGR-NER and TCR-NER are similar.

Related pathways:
RNA polymerase
